Gut microbiome atlas model msp_0823: Fatty acid biosynthesis
Organism: [Ruminococcus] sp. CAG:724 (metagenomic species pangenome msp_0823)
21 reactions.
The model file names no subsystems; reactions are grouped by the subsystem or pathway that their identifiers have in BiGG, VMH, KEGG or MetaCyc, so a group may be only a fragment of its pathway.

1. Acetyl-CoA:carbon-dioxide ligase (ADP-forming), EC 6.4.1.2
   ATP + Acetyl-CoA + H2CO3 ⇌ ADP + Phosphate + H+ + Malonyl-CoA  (cytosol)

2. Palmitate:CoA ligase (AMP-forming), EC 6.2.1.3
   ATP + CoA + H+ + Palmitate → PPi + AMP + Palmitoyl-CoA  (cytosol)

3. (3R)-3-Hydroxybutanoyl-[acyl-carrier-protein] hydro-lyase, EC 4.2.1.58
   (R)-3-Hydroxybutanoyl-[acyl-carrier protein] ⇌ H2O + But-2-enoyl-[acyl-carrier protein]  (cytosol)

4. (3R)-3-Hydroxypalmitoyl-[acyl-carrier-protein]:NADP+ oxidoreductase, EC 1.1.1.100, 2.3.1.85, 2.3.1.86
   NADPH + H+ + 3-oxohexadecanoyl-acp → NADP + R-3-hydroxypalmitoyl-acyl-carrierprotein-  (cytosol)

5. (3R)-3-Hydroxypalmitoyl-[acyl-carrier-protein] hydro-lyase, EC 2.3.1.85, 2.3.1.86, 4.2.1.61
   R-3-hydroxypalmitoyl-acyl-carrierprotein- ⇌ H2O + (2E)-Hexadecenoyl-[acp]  (cytosol)

6. (3R)-3-Hydroxyhexanoyl-[acyl-carrier-protein]:NADP+ oxidoreductase, EC 1.1.1.100, 2.3.1.85, 2.3.1.86
   NADPH + H+ + 3-Oxohexanoyl-[acp] → NADP + D-3-Hydroxyhexanoyl-[acp]  (cytosol)

7. (3R)-3-Hydroxybutanoyl-[acyl-carrier-protein] hydro-lyase, EC 2.3.1.85, 2.3.1.86, 4.2.1.58
   D-3-Hydroxyhexanoyl-[acp] ⇌ H2O + (2E)-Hexenoyl-[acp]  (cytosol)

8. (3R)-3-Hydroxydecanoyl-[acyl-carrier-protein]:NADP+ oxidoreductase, EC 1.1.1.100, 2.3.1.85, 2.3.1.86
   NADPH + H+ + 3-oxodecanoyl-acp → NADP + (R)-3-Hydroxydecanoyl-[acyl-carrier protein]  (cytosol)

9. (3R)-3-Hydroxybutanoyl-[acyl-carrier-protein] hydro-lyase, EC 2.3.1.85, 2.3.1.86, 4.2.1.58, 4.2.1.60, 4.2.1.61
   (R)-3-Hydroxydecanoyl-[acyl-carrier protein] ⇌ H2O + (2E)-Decenoyl-[acp]  (cytosol)

10. (3R)-3-Hydroxybutanoyl-[acyl-carrier protein]:NADP+ oxidoreductase, EC 1.1.1.100, 2.3.1.85, 2.3.1.86
   NADP + (R)-3-Hydroxybutanoyl-[acyl-carrier protein] ⇌ NADPH + H+ + Acetoacetyl-ACP  (cytosol)

11. (3R)-3-Hydroxydodecanoyl-[acyl-carrier-protein]:NADP+ oxidoreductase, EC 1.1.1.100, 2.3.1.85, 2.3.1.86
   NADPH + H+ + 3-oxododecanoyl-acp → NADP + D-3-Hydroxydodecanoyl-[acp]  (cytosol)

12. (3R)-3-Hydroxybutanoyl-[acyl-carrier-protein] hydro-lyase, EC 2.3.1.85, 2.3.1.86, 4.2.1.58, 4.2.1.60, 4.2.1.61
   D-3-Hydroxydodecanoyl-[acp] ⇌ H2O + (2E)-Dodecenoyl-[acp]  (cytosol)

13. (3R)-3-Hydroxyoctanoyl-[acyl-carrier-protein]:NADP+ oxidoreductase, EC 1.1.1.100, 2.3.1.85, 2.3.1.86
   NADPH + H+ + 3-oxooctanoyl-acp → NADP + (R)-3-Hydroxyoctanoyl-[acyl-carrier protein]  (cytosol)

14. (3R)-3-Hydroxybutanoyl-[acyl-carrier-protein] hydro-lyase, EC 2.3.1.85, 2.3.1.86, 4.2.1.58, 4.2.1.59, 4.2.1.61
   (R)-3-Hydroxyoctanoyl-[acyl-carrier protein] ⇌ H2O + (2E)-Octenoyl-[acp]  (cytosol)

15. (3R)-3-Hydroxytetradecanoyl-[acyl-carrier-protein]:NADP+, EC 1.1.1.100, 2.3.1.85, 2.3.1.86
   NADPH + H+ + 3-oxotetradecanoyl-acp → NADP + HMA  (cytosol)

16. (3R)-3-Hydroxypalmitoyl-[acyl-carrier-protein] hydro-lyase, EC 2.3.1.85, 2.3.1.86, 4.2.1.61
   HMA ⇌ H2O + (2E)-Tetradecenoyl-[acp]  (cytosol)

17. Dodecanoyl-[acyl-carrier-protein] hydrolase, EC 3.1.2.21, 3.1.2.14
   H2O + Dodecanoyl-ACP → H+ + ddca + ACP  (cytosol)

18. 3oxoacyl-acp reductase (c18:0), EC 1.1.1.100
   NADPH + H+ + 3-Oxostearoyl-[acp] → NADP + 3-Hydroxystearoyl-[acp]  (cytosol)

19. 3hydroxyacyl-acp dehydratase (c18:0), EC 4.2.1.-
   H2O + (2E)-Octadecenoyl-[acp] → 3-Hydroxystearoyl-[acp]  (cytosol)

20. fatty-acyl-ACP hydrolase, EC 3.1.2.14, 3.1.2.-
   H2O + Decanoyl-ACP → H+ + Decanoate + ACP  (cytosol)

21. fatty-acyl-ACP hydrolase, EC 3.1.2.14, 3.1.2.-
   H2O + Octanoyl-ACP → H+ + octanoate + ACP  (cytosol)